Reactions with no subsystem in an organism or community that the file does not name (part 30 of 106)
Subsystem of modelKMX_PHO (edkerk/pcSecYeastSpecies), a genome-scale metabolic model of an organism or community that the file does not name. It holds 17128 reactions and 738 genes.

6385. r_KLMA_50284_subunit_degradation
   384 ATP + 384 H2O + KLMA 50284 subunit → 384 H+ + 384 ADP + 384 phosphate + 14 L-glycine + 15 L-serine + 15 L-glutamate + 13 L-glutamine + 8 L-aspartate + 22 L-alanine + 8 L-asparagine + 9 L-arginine + 12 L-threonine + 6 L-cysteine + 11 L-tryptophan + 11 L-methionine + 30 L-leucine + 15 L-valine + 13 L-isoleucine + 17 L-lysine + 15 L-proline + 17 L-histidine + 27 L-phenylalanine + 19 L-tyrosine  (cytoplasm)

6386. KLMA 50284 M9 cycle accumulation
   KLMA_50284_M9_misf → KLMA_50284_M9_misf2  (endoplasmic reticulum)

6387. KLMA 50284 M8 GLNG Golgi N linked glycosylation I sec Och1p complex
   GDP-alpha-D-mannose[Golgi] + KLMA 50284 M8[Golgi] → GDP[Golgi] + KLMA 50284 M8 GNG G1[Golgi]  (Golgi)

6388. KLMA 50284 M8 GLNG Golgi N linked glycosylation II sec MPOLI complex
   GDP-alpha-D-mannose[Golgi] + KLMA 50284 M8 GNG G1[Golgi] → GDP[Golgi] + KLMA 50284 M8 GNG G2[Golgi]  (Golgi)

6389. KLMA 50284 M8 GLNG Golgi N linked glycosylation III sec MPoLII complex
   7.8 GDP-alpha-D-mannose[Golgi] + KLMA 50284 M8 GNG G2[Golgi] → 7.8 GDP[Golgi] + KLMA 50284 M8 GNG G3[Golgi]  (Golgi)

6390. KLMA 50284 M8 GLNG Golgi N linked glycosylation II sec Mnn1p Mnn2p Mnn5p complex
   GDP-alpha-D-mannose[Golgi] + KLMA 50284 M8 GNG G3[Golgi] → GDP[Golgi] + KLMA 50284 M8 GNG G4[Golgi]  (Golgi)

6391. KLMA_50284_M8_GNG_G4 Mature
   KLMA 50284 M8 GNG G4[Golgi] → KLMA 50284 M8 GNG G4 mature[Golgi]  (Golgi)

6392. KLMA_50284_M8_GNG_G4_mature_GLER3_final demand
   KLMA_50284_mature → KLMA_50284_folding  (endoplasmic reticulum)

6393. KLMA 50290 M9 ERAD2B
   KLMA_50290_M9_misf → KLMA_50290_M9_misf_G1  (endoplasmic reticulum)

6394. KLMA 50290 M9 GPImisfoldII
   KLMA_50290_M9_misf_G3 → KLMA_50290_M9_misf_G4  (endoplasmic reticulum)

6395. KLMA_50290_M9_Survaliancecplx formation of misfoled protein_Yos9p_Hrd3p_Hrd1p_Usa1p_Der1p
   KLMA_50290_M9_misf_G4 → KLMA_50290_M9_misf_G5  (endoplasmic reticulum)

6396. KLMA_50290_degradation_misfolding_c
   KLMA 50290 misfolding → KLMA 50290 subunit  (cytoplasm)

6397. r_KLMA_50290_subunit_degradation
   1842 ATP + 1842 H2O + KLMA 50290 subunit → 1842 H+ + 1842 ADP + 1842 phosphate + 69 L-glycine + 156 L-serine + 91 L-glutamate + 41 L-glutamine + 74 L-aspartate + 77 L-alanine + 75 L-asparagine + 62 L-arginine + 74 L-threonine + 20 L-cysteine + 17 L-tryptophan + 25 L-methionine + 140 L-leucine + 88 L-valine + 103 L-isoleucine + 80 L-lysine + 62 L-proline + 26 L-histidine + 83 L-phenylalanine + 55 L-tyrosine  (cytoplasm)

6398. KLMA 50290 M9 cycle accumulation
   KLMA_50290_M9_misf → KLMA_50290_M9_misf2  (endoplasmic reticulum)

6399. KLMA 50290 M8 GLNG Golgi N linked glycosylation I sec Och1p complex
   8 GDP-alpha-D-mannose[Golgi] + KLMA 50290 M8[Golgi] → 8 GDP[Golgi] + KLMA 50290 M8 GNG G1[Golgi]  (Golgi)

6400. KLMA 50290 M8 GLNG Golgi N linked glycosylation II sec MPOLI complex
   8 GDP-alpha-D-mannose[Golgi] + KLMA 50290 M8 GNG G1[Golgi] → 8 GDP[Golgi] + KLMA 50290 M8 GNG G2[Golgi]  (Golgi)

6401. KLMA 50290 M8 GLNG Golgi N linked glycosylation III sec MPoLII complex
   62.4 GDP-alpha-D-mannose[Golgi] + KLMA 50290 M8 GNG G2[Golgi] → 62.4 GDP[Golgi] + KLMA 50290 M8 GNG G3[Golgi]  (Golgi)

6402. KLMA 50290 M8 GLNG Golgi N linked glycosylation II sec Mnn1p Mnn2p Mnn5p complex
   8 GDP-alpha-D-mannose[Golgi] + KLMA 50290 M8 GNG G3[Golgi] → 8 GDP[Golgi] + KLMA 50290 M8 GNG G4[Golgi]  (Golgi)

6403. KLMA_50290_M8_GNG_G4 Mature
   KLMA 50290 M8 GNG G4[Golgi] → KLMA 50290 M8 GNG G4 mature[Golgi]  (Golgi)

6404. KLMA_50295 folding into n
   KLMA 50295 peptide → KLMA 50295 folding  (nucleus)

6405. KLMA_50295 Misfolding
   KLMA 50295 folding → KLMA 50295 misfolding  (nucleus)

6406. KLMA_50295 Misfolding
   KLMA 50295 misfolding → KLMA 50295 subunit  (nucleus)

6407. KLMA_50297 folding into m
   KLMA 50297 peptide → KLMA 50297 folding  (mitochondrion)

6408. KLMA_50297 Misfolding
   KLMA 50297 folding → KLMA 50297 misfolding  (mitochondrion)

6409. KLMA_50297 Misfolding
   KLMA 50297 misfolding → KLMA 50297 subunit  (mitochondrion)

6410. KLMA_50301 folding into m
   KLMA 50301 peptide → KLMA 50301 folding  (mitochondrion)

6411. KLMA_50301 Misfolding
   KLMA 50301 folding → KLMA 50301 misfolding  (mitochondrion)

6412. KLMA_50301 Misfolding
   KLMA 50301 misfolding → KLMA 50301 subunit  (mitochondrion)

6413. KLMA 50327 OG M1 M9 ERAD2B
   KLMA_50327_OG_M1_M9_misf → KLMA_50327_OG_M1_M9_misf_G1  (endoplasmic reticulum)

6414. KLMA 50327 OG M1 M9 GPImisfoldII
   KLMA_50327_OG_M1_M9_misf_G3 → KLMA_50327_OG_M1_M9_misf_G4  (endoplasmic reticulum)

6415. KLMA_50327_OG_M1_M9_Survaliancecplx formation of misfoled protein_Yos9p_Hrd3p_Hrd1p_Usa1p_Der1p
   KLMA_50327_OG_M1_M9_misf_G4 → KLMA_50327_OG_M1_M9_misf_G5  (endoplasmic reticulum)

6416. KLMA_50327_degradation_misfolding_c
   KLMA 50327 misfolding → KLMA 50327 subunit  (cytoplasm)

6417. r_KLMA_50327_subunit_degradation
   750 ATP + 750 H2O + KLMA 50327 subunit → 750 H+ + 750 ADP + 750 phosphate + 43 L-glycine + 45 L-serine + 22 L-glutamate + 15 L-glutamine + 24 L-aspartate + 38 L-alanine + 28 L-asparagine + 14 L-arginine + 29 L-threonine + 14 L-cysteine + 14 L-tryptophan + 13 L-methionine + 64 L-leucine + 49 L-valine + 39 L-isoleucine + 30 L-lysine + 19 L-proline + 11 L-histidine + 42 L-phenylalanine + 25 L-tyrosine  (cytoplasm)

6418. KLMA 50327 OG M1 M9 cycle accumulation
   KLMA_50327_OG_M1_M9_misf → KLMA_50327_OG_M1_M9_misf2  (endoplasmic reticulum)

6419. KLMA 50327 OG M1 M8 GLNG Golgi N linked glycosylation I sec Och1p complex
   5 GDP-alpha-D-mannose[Golgi] + KLMA 50327 OG M1 M8[Golgi] → 5 GDP[Golgi] + KLMA 50327 OG M1 M8 GNG G1[Golgi]  (Golgi)

6420. KLMA 50327 OG M1 M8 GLNG Golgi N linked glycosylation II sec MPOLI complex
   5 GDP-alpha-D-mannose[Golgi] + KLMA 50327 OG M1 M8 GNG G1[Golgi] → 5 GDP[Golgi] + KLMA 50327 OG M1 M8 GNG G2[Golgi]  (Golgi)

6421. KLMA 50327 OG M1 M8 GLNG Golgi N linked glycosylation III sec MPoLII complex
   39 GDP-alpha-D-mannose[Golgi] + KLMA 50327 OG M1 M8 GNG G2[Golgi] → 39 GDP[Golgi] + KLMA 50327 OG M1 M8 GNG G3[Golgi]  (Golgi)

6422. KLMA 50327 OG M1 M8 GLNG Golgi N linked glycosylation II sec Mnn1p Mnn2p Mnn5p complex
   5 GDP-alpha-D-mannose[Golgi] + KLMA 50327 OG M1 M8 GNG G3[Golgi] → 5 GDP[Golgi] + KLMA 50327 OG M1 M8 GNG G4[Golgi]  (Golgi)

6423. KLMA 50327 OG M1 M8 GNG G4 GLOG Golgi O linked manosylation I sec Kre2p ktr1p ktr3p complex
   3 GDP-alpha-D-mannose[Golgi] + KLMA 50327 OG M1 M8 GNG G4[Golgi] → 3 GDP[Golgi] + KLMA 50327 OG M1 M8 GNG G4 GOG G1[Golgi]  (Golgi)

6424. KLMA 50327 OG M1 M8 GNG G4 GLOG Golgi O linked manosylation II sec Mnn1p complex
   2 GDP-alpha-D-mannose[Golgi] + KLMA 50327 OG M1 M8 GNG G4 GOG G1[Golgi] → 2 GDP[Golgi] + KLMA 50327 OG M1 M8 GNG G4 GOG G2[Golgi]  (Golgi)

6425. KLMA_50327_OG_M1_M8_GNG_G4_GOG_G2 Mature
   KLMA 50327 OG M1 M8 GNG G4 GOG G2[Golgi] → KLMA 50327 OG M1 M8 GNG G4 GOG G2 mature[Golgi]  (Golgi)

6426. KLMA_50332_ERAD2B
   KLMA_50332_misf → KLMA_50332_misf_G1  (endoplasmic reticulum)

6427. KLMA_50332_ER no real function3
   KLMA_50332_misf_G1 → KLMA_50332_misf_G2  (endoplasmic reticulum)

6428. KLMA_50332_ER no real function4
   KLMA_50332_misf_G2 → KLMA_50332_misf_G3  (endoplasmic reticulum)

6429. KLMA 50332 GPImisfoldII
   KLMA_50332_misf_G3 → KLMA_50332_misf_G4  (endoplasmic reticulum)

6430. KLMA_50332_Survaliancecplx formation of misfoled protein_Yos9p_Hrd3p_Hrd1p_Usa1p_Der1p
   KLMA_50332_misf_G4 → KLMA_50332_misf_G5  (endoplasmic reticulum)

6431. KLMA 50332 ERAD sec Dsk2p Rad23p Uba1p complex
   KLMA 50332 misf G6 → KLMA 50332 misfolding  (cytoplasm)

6432. KLMA_50332_degradation_misfolding_c
   KLMA 50332 misfolding → KLMA 50332 subunit  (cytoplasm)

6433. r_KLMA_50332_subunit_degradation
   768 ATP + 768 H2O + KLMA 50332 subunit → 768 H+ + 768 ADP + 768 phosphate + 37 L-glycine + 39 L-serine + 31 L-glutamate + 16 L-glutamine + 32 L-aspartate + 39 L-alanine + 32 L-asparagine + 26 L-arginine + 33 L-threonine + 7 L-cysteine + 24 L-tryptophan + 14 L-methionine + 55 L-leucine + 46 L-valine + 29 L-isoleucine + 40 L-lysine + 15 L-proline + 8 L-histidine + 37 L-phenylalanine + 32 L-tyrosine  (cytoplasm)

6434. KLMA_50332_cycle_accumulation
   KLMA_50332_misf → KLMA_50332_misf2  (endoplasmic reticulum)

6435. KLMA_50332 Mature
   KLMA_50332[Golgi] → KLMA 50332 mature[Golgi]  (Golgi)

6436. KLMA_50333 folding into m
   KLMA 50333 peptide → KLMA 50333 folding  (mitochondrion)

6437. KLMA_50333 Misfolding
   KLMA 50333 folding → KLMA 50333 misfolding  (mitochondrion)

6438. KLMA_50333 Misfolding
   KLMA 50333 misfolding → KLMA 50333 subunit  (mitochondrion)

6439. KLMA_50360_ERAD2B
   KLMA_50360_misf → KLMA_50360_misf_G1  (endoplasmic reticulum)

6440. KLMA_50360_ER no real function3
   KLMA_50360_misf_G1 → KLMA_50360_misf_G2  (endoplasmic reticulum)

6441. KLMA_50360_ER no real function4
   KLMA_50360_misf_G2 → KLMA_50360_misf_G3  (endoplasmic reticulum)

6442. KLMA 50360 GPImisfoldII
   KLMA_50360_misf_G3 → KLMA_50360_misf_G4  (endoplasmic reticulum)

6443. KLMA_50360_Survaliancecplx formation of misfoled protein_Yos9p_Hrd3p_Hrd1p_Usa1p_Der1p
   KLMA_50360_misf_G4 → KLMA_50360_misf_G5  (endoplasmic reticulum)

6444. KLMA 50360 ERAD sec Dsk2p Rad23p Uba1p complex
   KLMA 50360 misf G6 → KLMA 50360 misfolding  (cytoplasm)

6445. KLMA_50360_degradation_misfolding_c
   KLMA 50360 misfolding → KLMA 50360 subunit  (cytoplasm)

6446. r_KLMA_50360_subunit_degradation
   735 ATP + 735 H2O + KLMA 50360 subunit → 735 H+ + 735 ADP + 735 phosphate + 53 L-glycine + 46 L-serine + 24 L-glutamate + 16 L-glutamine + 19 L-aspartate + 41 L-alanine + 16 L-asparagine + 18 L-arginine + 37 L-threonine + 14 L-cysteine + 13 L-tryptophan + 21 L-methionine + 41 L-leucine + 51 L-valine + 41 L-isoleucine + 27 L-lysine + 19 L-proline + 4 L-histidine + 42 L-phenylalanine + 24 L-tyrosine  (cytoplasm)

6447. KLMA_50360_cycle_accumulation
   KLMA_50360_misf → KLMA_50360_misf2  (endoplasmic reticulum)

6448. KLMA_50360 Mature
   KLMA_50360[Golgi] → KLMA 50360 mature[Golgi]  (Golgi)

6449. KLMA_50361_ERAD2B
   KLMA_50361_misf → KLMA_50361_misf_G1  (endoplasmic reticulum)

6450. KLMA_50361_ER no real function3
   KLMA_50361_misf_G1 → KLMA_50361_misf_G2  (endoplasmic reticulum)

6451. KLMA_50361_ER no real function4
   KLMA_50361_misf_G2 → KLMA_50361_misf_G3  (endoplasmic reticulum)

6452. KLMA 50361 GPImisfoldII
   KLMA_50361_misf_G3 → KLMA_50361_misf_G4  (endoplasmic reticulum)

6453. KLMA_50361_Survaliancecplx formation of misfoled protein_Yos9p_Hrd3p_Hrd1p_Usa1p_Der1p
   KLMA_50361_misf_G4 → KLMA_50361_misf_G5  (endoplasmic reticulum)

6454. KLMA 50361 ERAD sec Dsk2p Rad23p Uba1p complex
   KLMA 50361 misf G6 → KLMA 50361 misfolding  (cytoplasm)

6455. KLMA_50361_degradation_misfolding_c
   KLMA 50361 misfolding → KLMA 50361 subunit  (cytoplasm)

6456. r_KLMA_50361_subunit_degradation
   741 ATP + 741 H2O + KLMA 50361 subunit → 741 H+ + 741 ADP + 741 phosphate + 51 L-glycine + 43 L-serine + 21 L-glutamate + 16 L-glutamine + 21 L-aspartate + 45 L-alanine + 18 L-asparagine + 20 L-arginine + 36 L-threonine + 14 L-cysteine + 13 L-tryptophan + 22 L-methionine + 39 L-leucine + 49 L-valine + 45 L-isoleucine + 26 L-lysine + 19 L-proline + 7 L-histidine + 42 L-phenylalanine + 24 L-tyrosine  (cytoplasm)

6457. KLMA_50361_cycle_accumulation
   KLMA_50361_misf → KLMA_50361_misf2  (endoplasmic reticulum)

6458. KLMA_50361 Mature
   KLMA_50361[Golgi] → KLMA 50361 mature[Golgi]  (Golgi)

6459. KLMA_50362_ERAD2B
   KLMA_50362_misf → KLMA_50362_misf_G1  (endoplasmic reticulum)

6460. KLMA_50362_ER no real function3
   KLMA_50362_misf_G1 → KLMA_50362_misf_G2  (endoplasmic reticulum)

6461. KLMA_50362_ER no real function4
   KLMA_50362_misf_G2 → KLMA_50362_misf_G3  (endoplasmic reticulum)

6462. KLMA 50362 GPImisfoldII
   KLMA_50362_misf_G3 → KLMA_50362_misf_G4  (endoplasmic reticulum)

6463. KLMA_50362_Survaliancecplx formation of misfoled protein_Yos9p_Hrd3p_Hrd1p_Usa1p_Der1p
   KLMA_50362_misf_G4 → KLMA_50362_misf_G5  (endoplasmic reticulum)

6464. KLMA 50362 ERAD sec Dsk2p Rad23p Uba1p complex
   KLMA 50362 misf G6 → KLMA 50362 misfolding  (cytoplasm)

6465. KLMA_50362_degradation_misfolding_c
   KLMA 50362 misfolding → KLMA 50362 subunit  (cytoplasm)

6466. r_KLMA_50362_subunit_degradation
   534 ATP + 534 H2O + KLMA 50362 subunit → 534 H+ + 534 ADP + 534 phosphate + 36 L-glycine + 31 L-serine + 16 L-glutamate + 11 L-glutamine + 13 L-aspartate + 28 L-alanine + 9 L-asparagine + 15 L-arginine + 26 L-threonine + 11 L-cysteine + 12 L-tryptophan + 15 L-methionine + 35 L-leucine + 39 L-valine + 26 L-isoleucine + 20 L-lysine + 15 L-proline + 4 L-histidine + 30 L-phenylalanine + 20 L-tyrosine  (cytoplasm)

6467. KLMA_50362_cycle_accumulation
   KLMA_50362_misf → KLMA_50362_misf2  (endoplasmic reticulum)

6468. KLMA_50362 Mature
   KLMA_50362[Golgi] → KLMA 50362 mature[Golgi]  (Golgi)

6469. KLMA_50363_ERAD2B
   KLMA_50363_misf → KLMA_50363_misf_G1  (endoplasmic reticulum)

6470. KLMA_50363_ER no real function3
   KLMA_50363_misf_G1 → KLMA_50363_misf_G2  (endoplasmic reticulum)

6471. KLMA_50363_ER no real function4
   KLMA_50363_misf_G2 → KLMA_50363_misf_G3  (endoplasmic reticulum)

6472. KLMA 50363 GPImisfoldII
   KLMA_50363_misf_G3 → KLMA_50363_misf_G4  (endoplasmic reticulum)

6473. KLMA_50363_Survaliancecplx formation of misfoled protein_Yos9p_Hrd3p_Hrd1p_Usa1p_Der1p
   KLMA_50363_misf_G4 → KLMA_50363_misf_G5  (endoplasmic reticulum)

6474. KLMA 50363 ERAD sec Dsk2p Rad23p Uba1p complex
   KLMA 50363 misf G6 → KLMA 50363 misfolding  (cytoplasm)

6475. KLMA_50363_degradation_misfolding_c
   KLMA 50363 misfolding → KLMA 50363 subunit  (cytoplasm)

6476. r_KLMA_50363_subunit_degradation
   741 ATP + 741 H2O + KLMA 50363 subunit → 741 H+ + 741 ADP + 741 phosphate + 49 L-glycine + 43 L-serine + 24 L-glutamate + 15 L-glutamine + 22 L-aspartate + 40 L-alanine + 23 L-asparagine + 24 L-arginine + 35 L-threonine + 16 L-cysteine + 12 L-tryptophan + 21 L-methionine + 39 L-leucine + 44 L-valine + 46 L-isoleucine + 24 L-lysine + 18 L-proline + 7 L-histidine + 38 L-phenylalanine + 31 L-tyrosine  (cytoplasm)

6477. KLMA_50363_cycle_accumulation
   KLMA_50363_misf → KLMA_50363_misf2  (endoplasmic reticulum)

6478. KLMA_50363 Mature
   KLMA_50363[Golgi] → KLMA 50363 mature[Golgi]  (Golgi)

6479. KLMA_50364_ERAD2B
   KLMA_50364_misf → KLMA_50364_misf_G1  (endoplasmic reticulum)

6480. KLMA_50364_ER no real function3
   KLMA_50364_misf_G1 → KLMA_50364_misf_G2  (endoplasmic reticulum)

6481. KLMA_50364_ER no real function4
   KLMA_50364_misf_G2 → KLMA_50364_misf_G3  (endoplasmic reticulum)

6482. KLMA 50364 GPImisfoldII
   KLMA_50364_misf_G3 → KLMA_50364_misf_G4  (endoplasmic reticulum)

6483. KLMA_50364_Survaliancecplx formation of misfoled protein_Yos9p_Hrd3p_Hrd1p_Usa1p_Der1p
   KLMA_50364_misf_G4 → KLMA_50364_misf_G5  (endoplasmic reticulum)

6484. KLMA 50364 ERAD sec Dsk2p Rad23p Uba1p complex
   KLMA 50364 misf G6 → KLMA 50364 misfolding  (cytoplasm)

6485. KLMA_50364_degradation_misfolding_c
   KLMA 50364 misfolding → KLMA 50364 subunit  (cytoplasm)

6486. r_KLMA_50364_subunit_degradation
   730 ATP + 730 H2O + KLMA 50364 subunit → 730 H+ + 730 ADP + 730 phosphate + 52 L-glycine + 42 L-serine + 24 L-glutamate + 12 L-glutamine + 20 L-aspartate + 32 L-alanine + 19 L-asparagine + 24 L-arginine + 34 L-threonine + 14 L-cysteine + 12 L-tryptophan + 20 L-methionine + 47 L-leucine + 48 L-valine + 46 L-isoleucine + 27 L-lysine + 17 L-proline + 9 L-histidine + 37 L-phenylalanine + 27 L-tyrosine  (cytoplasm)

6487. KLMA_50364_cycle_accumulation
   KLMA_50364_misf → KLMA_50364_misf2  (endoplasmic reticulum)

6488. KLMA_50364 Mature
   KLMA_50364[Golgi] → KLMA 50364 mature[Golgi]  (Golgi)

6489. KLMA 50368 OG M1 M9 ERAD2B
   KLMA_50368_OG_M1_M9_misf → KLMA_50368_OG_M1_M9_misf_G1  (endoplasmic reticulum)

6490. KLMA 50368 OG M1 M9 GPImisfoldII
   KLMA_50368_OG_M1_M9_misf_G3 → KLMA_50368_OG_M1_M9_misf_G4  (endoplasmic reticulum)

6491. KLMA_50368_OG_M1_M9_Survaliancecplx formation of misfoled protein_Yos9p_Hrd3p_Hrd1p_Usa1p_Der1p
   KLMA_50368_OG_M1_M9_misf_G4 → KLMA_50368_OG_M1_M9_misf_G5  (endoplasmic reticulum)

6492. KLMA_50368_degradation_misfolding_c
   KLMA 50368 misfolding → KLMA 50368 subunit  (cytoplasm)

6493. r_KLMA_50368_subunit_degradation
   2366 ATP + 2366 H2O + KLMA 50368 subunit → 2366 H+ + 2366 ADP + 2366 phosphate + 88 L-glycine + 184 L-serine + 107 L-glutamate + 176 L-glutamine + 85 L-aspartate + 128 L-alanine + 112 L-asparagine + 53 L-arginine + 103 L-threonine + 6 L-cysteine + 14 L-tryptophan + 35 L-methionine + 143 L-leucine + 79 L-valine + 68 L-isoleucine + 108 L-lysine + 190 L-proline + 26 L-histidine + 76 L-phenylalanine + 40 L-tyrosine  (cytoplasm)

6494. KLMA 50368 OG M1 M9 cycle accumulation
   KLMA_50368_OG_M1_M9_misf → KLMA_50368_OG_M1_M9_misf2  (endoplasmic reticulum)

6495. KLMA 50368 OG M1 M8 GLNG Golgi N linked glycosylation I sec Och1p complex
   11 GDP-alpha-D-mannose[Golgi] + KLMA 50368 OG M1 M8[Golgi] → 11 GDP[Golgi] + KLMA 50368 OG M1 M8 GNG G1[Golgi]  (Golgi)

6496. KLMA 50368 OG M1 M8 GLNG Golgi N linked glycosylation II sec MPOLI complex
   11 GDP-alpha-D-mannose[Golgi] + KLMA 50368 OG M1 M8 GNG G1[Golgi] → 11 GDP[Golgi] + KLMA 50368 OG M1 M8 GNG G2[Golgi]  (Golgi)

6497. KLMA 50368 OG M1 M8 GLNG Golgi N linked glycosylation III sec MPoLII complex
   85.8 GDP-alpha-D-mannose[Golgi] + KLMA 50368 OG M1 M8 GNG G2[Golgi] → 85.8 GDP[Golgi] + KLMA 50368 OG M1 M8 GNG G3[Golgi]  (Golgi)

6498. KLMA 50368 OG M1 M8 GLNG Golgi N linked glycosylation II sec Mnn1p Mnn2p Mnn5p complex
   11 GDP-alpha-D-mannose[Golgi] + KLMA 50368 OG M1 M8 GNG G3[Golgi] → 11 GDP[Golgi] + KLMA 50368 OG M1 M8 GNG G4[Golgi]  (Golgi)

6499. KLMA 50368 OG M1 M8 GNG G4 GLOG Golgi O linked manosylation I sec Kre2p ktr1p ktr3p complex
   18 GDP-alpha-D-mannose[Golgi] + KLMA 50368 OG M1 M8 GNG G4[Golgi] → 18 GDP[Golgi] + KLMA 50368 OG M1 M8 GNG G4 GOG G1[Golgi]  (Golgi)

6500. KLMA 50368 OG M1 M8 GNG G4 GLOG Golgi O linked manosylation II sec Mnn1p complex
   12 GDP-alpha-D-mannose[Golgi] + KLMA 50368 OG M1 M8 GNG G4 GOG G1[Golgi] → 12 GDP[Golgi] + KLMA 50368 OG M1 M8 GNG G4 GOG G2[Golgi]  (Golgi)

6501. KLMA_50368_OG_M1_M8_GNG_G4_GOG_G2 Mature
   KLMA 50368 OG M1 M8 GNG G4 GOG G2[Golgi] → KLMA 50368 OG M1 M8 GNG G4 GOG G2 mature[Golgi]  (Golgi)

6502. KLMA 50381 M9 ERAD2B
   KLMA_50381_M9_misf → KLMA_50381_M9_misf_G1  (endoplasmic reticulum)

6503. KLMA 50381 M9 GPImisfoldII
   KLMA_50381_M9_misf_G3 → KLMA_50381_M9_misf_G4  (endoplasmic reticulum)

6504. KLMA_50381_M9_Survaliancecplx formation of misfoled protein_Yos9p_Hrd3p_Hrd1p_Usa1p_Der1p
   KLMA_50381_M9_misf_G4 → KLMA_50381_M9_misf_G5  (endoplasmic reticulum)

6505. KLMA_50381_degradation_misfolding_c
   KLMA 50381 misfolding → KLMA 50381 subunit  (cytoplasm)

6506. r_KLMA_50381_subunit_degradation
   828 ATP + 828 H2O + KLMA 50381 subunit → 828 H+ + 828 ADP + 828 phosphate + 40 L-glycine + 55 L-serine + 42 L-glutamate + 20 L-glutamine + 45 L-aspartate + 21 L-alanine + 44 L-asparagine + 25 L-arginine + 27 L-threonine + 9 L-cysteine + 11 L-tryptophan + 22 L-methionine + 58 L-leucine + 24 L-valine + 40 L-isoleucine + 49 L-lysine + 29 L-proline + 20 L-histidine + 37 L-phenylalanine + 20 L-tyrosine  (cytoplasm)

6507. KLMA 50381 M9 cycle accumulation
   KLMA_50381_M9_misf → KLMA_50381_M9_misf2  (endoplasmic reticulum)

6508. KLMA 50381 M8 GLNG Golgi N linked glycosylation I sec Och1p complex
   3 GDP-alpha-D-mannose[Golgi] + KLMA 50381 M8[Golgi] → 3 GDP[Golgi] + KLMA 50381 M8 GNG G1[Golgi]  (Golgi)

6509. KLMA 50381 M8 GLNG Golgi N linked glycosylation II sec MPOLI complex
   3 GDP-alpha-D-mannose[Golgi] + KLMA 50381 M8 GNG G1[Golgi] → 3 GDP[Golgi] + KLMA 50381 M8 GNG G2[Golgi]  (Golgi)

6510. KLMA 50381 M8 GLNG Golgi N linked glycosylation III sec MPoLII complex
   23.4 GDP-alpha-D-mannose[Golgi] + KLMA 50381 M8 GNG G2[Golgi] → 23.4 GDP[Golgi] + KLMA 50381 M8 GNG G3[Golgi]  (Golgi)

6511. KLMA 50381 M8 GLNG Golgi N linked glycosylation II sec Mnn1p Mnn2p Mnn5p complex
   3 GDP-alpha-D-mannose[Golgi] + KLMA 50381 M8 GNG G3[Golgi] → 3 GDP[Golgi] + KLMA 50381 M8 GNG G4[Golgi]  (Golgi)

6512. KLMA_50381_M8_GNG_G4 Mature
   KLMA 50381 M8 GNG G4[Golgi] → KLMA 50381 M8 GNG G4 mature[Golgi]  (Golgi)

6513. KLMA 50381 M8 GNG G4 mature transportFromGolgiToOthercompartment
   KLMA 50381 M8 GNG G4 mature[Golgi] → KLMA 50381 folding[Golgi]  (Golgi)

6514. KLMA 50390 OG M1 ERAD2B
   KLMA_50390_OG_M1_misf → KLMA_50390_OG_M1_misf_G1  (endoplasmic reticulum)

6515. KLMA_50390_OG_M1_ER no real function3
   KLMA_50390_OG_M1_misf_G1 → KLMA_50390_OG_M1_misf_G2  (endoplasmic reticulum)

6516. KLMA_50390_OG_M1_ER no real function4
   KLMA_50390_OG_M1_misf_G2 → KLMA_50390_OG_M1_misf_G3  (endoplasmic reticulum)

6517. KLMA 50390 OG M1 GPImisfoldII
   KLMA_50390_OG_M1_misf_G3 → KLMA_50390_OG_M1_misf_G4  (endoplasmic reticulum)

6518. KLMA 50390 OG M1 sec Cue1p Ubc6p Ubc7p Hrd1p Hrd3p Der1p complex
   KLMA_50390_OG_M1_misf_G4 → KLMA_50390_OG_M1_misf_G5  (endoplasmic reticulum)

6519. KLMA 50390 OG M1 ERADM2 sec Cue1p Ubc6p Ubc7p Doa10p complex
   KLMA_50390_OG_M1_misf_G4 → KLMA_50390_OG_M1_misf_G5  (endoplasmic reticulum)

6520. KLMA_50390_degradation_misfolding_c
   KLMA 50390 misfolding → KLMA 50390 subunit  (cytoplasm)

6521. r_KLMA_50390_subunit_degradation
   535 ATP + 535 H2O + KLMA 50390 subunit → 535 H+ + 535 ADP + 535 phosphate + 21 L-glycine + 40 L-serine + 30 L-glutamate + 12 L-glutamine + 27 L-aspartate + 22 L-alanine + 21 L-asparagine + 15 L-arginine + 29 L-threonine + 7 L-tryptophan + 2 L-methionine + 37 L-leucine + 36 L-valine + 26 L-isoleucine + 23 L-lysine + 14 L-proline + 8 L-histidine + 23 L-phenylalanine + 20 L-tyrosine  (cytoplasm)

6522. KLMA 50390 OG M1 cycle accumulation
   KLMA_50390_OG_M1_misf → KLMA_50390_OG_M1_misf2  (endoplasmic reticulum)

6523. KLMA 50390 OG M1 GLOG Golgi O linked manosylation I sec Kre2p ktr1p ktr3p complex
   3 GDP-alpha-D-mannose[Golgi] + KLMA 50390 OG M1[Golgi] → 3 GDP[Golgi] + KLMA 50390 OG M1 GOG G1[Golgi]  (Golgi)

6524. KLMA 50390 OG M1 GLOG Golgi O linked manosylation II sec Mnn1p complex
   2 GDP-alpha-D-mannose[Golgi] + KLMA 50390 OG M1 GOG G1[Golgi] → 2 GDP[Golgi] + KLMA 50390 OG M1 GOG G2[Golgi]  (Golgi)

6525. KLMA_50390_OG_M1_GOG_G2 Mature
   KLMA 50390 OG M1 GOG G2[Golgi] → KLMA 50390 OG M1 GOG G2 mature[Golgi]  (Golgi)

6526. KLMA_50396_ERAD2B
   KLMA_50396_misf → KLMA_50396_misf_G1  (endoplasmic reticulum)

6527. KLMA_50396_ER no real function3
   KLMA_50396_misf_G1 → KLMA_50396_misf_G2  (endoplasmic reticulum)

6528. KLMA_50396_ER no real function4
   KLMA_50396_misf_G2 → KLMA_50396_misf_G3  (endoplasmic reticulum)

6529. KLMA 50396 GPImisfoldII
   KLMA_50396_misf_G3 → KLMA_50396_misf_G4  (endoplasmic reticulum)

6530. KLMA_50396_Survaliancecplx formation of misfoled protein_Yos9p_Hrd3p_Hrd1p_Usa1p_Der1p
   KLMA_50396_misf_G4 → KLMA_50396_misf_G5  (endoplasmic reticulum)

6531. KLMA 50396 ERAD sec Dsk2p Rad23p Uba1p complex
   KLMA 50396 misf G6 → KLMA 50396 misfolding  (cytoplasm)

6532. KLMA_50396_degradation_misfolding_c
   KLMA 50396 misfolding → KLMA 50396 subunit  (cytoplasm)

6533. r_KLMA_50396_subunit_degradation
   479 ATP + 479 H2O + KLMA 50396 subunit → 479 H+ + 479 ADP + 479 phosphate + 33 L-glycine + 34 L-serine + 16 L-glutamate + 11 L-glutamine + 13 L-aspartate + 22 L-alanine + 13 L-asparagine + 14 L-arginine + 24 L-threonine + 4 L-cysteine + 4 L-tryptophan + 10 L-methionine + 39 L-leucine + 27 L-valine + 22 L-isoleucine + 22 L-lysine + 18 L-proline + 10 L-histidine + 15 L-phenylalanine + 19 L-tyrosine  (cytoplasm)

6534. KLMA_50396_cycle_accumulation
   KLMA_50396_misf → KLMA_50396_misf2  (endoplasmic reticulum)

6535. KLMA_50396 Mature
   KLMA_50396[Golgi] → KLMA 50396 mature[Golgi]  (Golgi)

6536. KLMA 50412 M9 ERAD2B
   KLMA_50412_M9_misf → KLMA_50412_M9_misf_G1  (endoplasmic reticulum)

6537. KLMA 50412 M9 GPImisfoldII
   KLMA_50412_M9_misf_G3 → KLMA_50412_M9_misf_G4  (endoplasmic reticulum)

6538. KLMA_50412_M9_Survaliancecplx formation of misfoled protein_Yos9p_Hrd3p_Hrd1p_Usa1p_Der1p
   KLMA_50412_M9_misf_G4 → KLMA_50412_M9_misf_G5  (endoplasmic reticulum)

6539. KLMA_50412_degradation_misfolding_c
   KLMA 50412 misfolding → KLMA 50412 subunit  (cytoplasm)

6540. r_KLMA_50412_subunit_degradation
   283 ATP + 283 H2O + KLMA 50412 subunit → 283 H+ + 283 ADP + 283 phosphate + 8 L-glycine + 12 L-serine + 15 L-glutamate + 7 L-glutamine + 19 L-aspartate + 14 L-alanine + 12 L-asparagine + 11 L-arginine + 7 L-threonine + 3 L-cysteine + 2 L-tryptophan + 3 L-methionine + 24 L-leucine + 10 L-valine + 13 L-isoleucine + 17 L-lysine + 14 L-proline + 6 L-histidine + 10 L-phenylalanine + 12 L-tyrosine  (cytoplasm)

6541. KLMA 50412 M9 cycle accumulation
   KLMA_50412_M9_misf → KLMA_50412_M9_misf2  (endoplasmic reticulum)

6542. KLMA 50412 M8 GLNG Golgi N linked glycosylation I sec Och1p complex
   2 GDP-alpha-D-mannose[Golgi] + KLMA 50412 M8[Golgi] → 2 GDP[Golgi] + KLMA 50412 M8 GNG G1[Golgi]  (Golgi)

6543. KLMA 50412 M8 GLNG Golgi N linked glycosylation II sec MPOLI complex
   2 GDP-alpha-D-mannose[Golgi] + KLMA 50412 M8 GNG G1[Golgi] → 2 GDP[Golgi] + KLMA 50412 M8 GNG G2[Golgi]  (Golgi)

6544. KLMA 50412 M8 GLNG Golgi N linked glycosylation III sec MPoLII complex
   15.6 GDP-alpha-D-mannose[Golgi] + KLMA 50412 M8 GNG G2[Golgi] → 15.6 GDP[Golgi] + KLMA 50412 M8 GNG G3[Golgi]  (Golgi)

6545. KLMA 50412 M8 GLNG Golgi N linked glycosylation II sec Mnn1p Mnn2p Mnn5p complex
   2 GDP-alpha-D-mannose[Golgi] + KLMA 50412 M8 GNG G3[Golgi] → 2 GDP[Golgi] + KLMA 50412 M8 GNG G4[Golgi]  (Golgi)

6546. KLMA_50412_M8_GNG_G4 Mature
   KLMA 50412 M8 GNG G4[Golgi] → KLMA 50412 M8 GNG G4 mature[Golgi]  (Golgi)

6547. KLMA_50433_ERAD2B
   KLMA_50433_misf → KLMA_50433_misf_G1  (endoplasmic reticulum)

6548. KLMA_50433_ER no real function3
   KLMA_50433_misf_G1 → KLMA_50433_misf_G2  (endoplasmic reticulum)

6549. KLMA_50433_ER no real function4
   KLMA_50433_misf_G2 → KLMA_50433_misf_G3  (endoplasmic reticulum)

6550. KLMA 50433 GPImisfoldII
   KLMA_50433_misf_G3 → KLMA_50433_misf_G4  (endoplasmic reticulum)

6551. KLMA_50433_Survaliancecplx formation of misfoled protein_Yos9p_Hrd3p_Hrd1p_Usa1p_Der1p
   KLMA_50433_misf_G4 → KLMA_50433_misf_G5  (endoplasmic reticulum)

6552. KLMA 50433 ERAD sec Dsk2p Rad23p Uba1p complex
   KLMA 50433 misf G6 → KLMA 50433 misfolding  (cytoplasm)

6553. KLMA_50433_degradation_misfolding_c
   KLMA 50433 misfolding → KLMA 50433 subunit  (cytoplasm)

6554. r_KLMA_50433_subunit_degradation
   409 ATP + 409 H2O + KLMA 50433 subunit → 409 H+ + 409 ADP + 409 phosphate + 22 L-glycine + 30 L-serine + 15 L-glutamate + 12 L-glutamine + 8 L-aspartate + 20 L-alanine + 10 L-asparagine + 19 L-arginine + 30 L-threonine + 3 L-cysteine + 4 L-tryptophan + 12 L-methionine + 30 L-leucine + 31 L-valine + 18 L-isoleucine + 16 L-lysine + 11 L-proline + 4 L-histidine + 8 L-phenylalanine + 13 L-tyrosine  (cytoplasm)

6555. KLMA_50433_cycle_accumulation
   KLMA_50433_misf → KLMA_50433_misf2  (endoplasmic reticulum)

6556. KLMA_50433 Mature
   KLMA_50433[Golgi] → KLMA 50433 mature[Golgi]  (Golgi)

6557. KLMA_50434_ERAD2B
   KLMA_50434_misf → KLMA_50434_misf_G1  (endoplasmic reticulum)

6558. KLMA_50434_ER no real function3
   KLMA_50434_misf_G1 → KLMA_50434_misf_G2  (endoplasmic reticulum)

6559. KLMA_50434_ER no real function4
   KLMA_50434_misf_G2 → KLMA_50434_misf_G3  (endoplasmic reticulum)

6560. KLMA 50434 GPImisfoldII
   KLMA_50434_misf_G3 → KLMA_50434_misf_G4  (endoplasmic reticulum)

6561. KLMA_50434_Survaliancecplx formation of misfoled protein_Yos9p_Hrd3p_Hrd1p_Usa1p_Der1p
   KLMA_50434_misf_G4 → KLMA_50434_misf_G5  (endoplasmic reticulum)

6562. KLMA 50434 ERAD sec Dsk2p Rad23p Uba1p complex
   KLMA 50434 misf G6 → KLMA 50434 misfolding  (cytoplasm)

6563. KLMA_50434_degradation_misfolding_c
   KLMA 50434 misfolding → KLMA 50434 subunit  (cytoplasm)

6564. r_KLMA_50434_subunit_degradation
   278 ATP + 278 H2O + KLMA 50434 subunit → 278 H+ + 278 ADP + 278 phosphate + 11 L-glycine + 13 L-serine + 5 L-glutamate + 10 L-glutamine + 6 L-aspartate + 21 L-alanine + 7 L-asparagine + 8 L-arginine + 12 L-threonine + 5 L-cysteine + 4 L-tryptophan + 11 L-methionine + 28 L-leucine + 16 L-valine + 14 L-isoleucine + 10 L-lysine + 7 L-proline + 6 L-histidine + 9 L-phenylalanine + 12 L-tyrosine  (cytoplasm)

6565. KLMA_50434_cycle_accumulation
   KLMA_50434_misf → KLMA_50434_misf2  (endoplasmic reticulum)

6566. KLMA_50434 Mature
   KLMA_50434[Golgi] → KLMA 50434 mature[Golgi]  (Golgi)

6567. KLMA_50447_ERAD2B
   KLMA_50447_misf → KLMA_50447_misf_G1  (endoplasmic reticulum)

6568. KLMA_50447_ER no real function3
   KLMA_50447_misf_G1 → KLMA_50447_misf_G2  (endoplasmic reticulum)

6569. KLMA_50447_ER no real function4
   KLMA_50447_misf_G2 → KLMA_50447_misf_G3  (endoplasmic reticulum)

6570. KLMA 50447 GPImisfoldII
   KLMA_50447_misf_G3 → KLMA_50447_misf_G4  (endoplasmic reticulum)

6571. KLMA 50447 sec Cue1p Ubc6p Ubc7p Hrd1p Hrd3p Der1p complex
   KLMA_50447_misf_G4 → KLMA_50447_misf_G5  (endoplasmic reticulum)

6572. KLMA_50447_ERADM2_sec_Cue1p_Ubc6p_Ubc7p_Doa10p_complex
   KLMA_50447_misf_G4 → KLMA_50447_misf_G5  (endoplasmic reticulum)

6573. KLMA 50447 ERAD sec Dsk2p Rad23p Uba1p complex
   KLMA 50447 misf G6 → KLMA 50447 misfolding  (cytoplasm)

6574. KLMA_50447_degradation_misfolding_c
   KLMA 50447 misfolding → KLMA 50447 subunit  (cytoplasm)

6575. r_KLMA_50447_subunit_degradation
   79 ATP + 79 H2O + KLMA 50447 subunit → 79 H+ + 79 ADP + 79 phosphate + 4 L-glycine + 6 L-serine + 5 L-glutamate + 2 L-glutamine + 3 L-aspartate + 8 L-alanine + 2 L-asparagine + 5 L-threonine + 3 L-methionine + 5 L-leucine + 7 L-valine + 2 L-isoleucine + 4 L-lysine + L-proline + 3 L-phenylalanine + 2 L-tyrosine  (cytoplasm)

6576. KLMA_50447_cycle_accumulation
   KLMA_50447_misf → KLMA_50447_misf2  (endoplasmic reticulum)

6577. KLMA_50447 Mature
   KLMA_50447[Golgi] → KLMA 50447 mature[Golgi]  (Golgi)

6578. KLMA_50469 folding into m
   KLMA 50469 peptide → KLMA 50469 folding  (mitochondrion)

6579. KLMA_50469 Misfolding
   KLMA 50469 folding → KLMA 50469 misfolding  (mitochondrion)

6580. KLMA_50469 Misfolding
   KLMA 50469 misfolding → KLMA 50469 subunit  (mitochondrion)

6581. KLMA_50482_ERAD2B
   KLMA_50482_misf → KLMA_50482_misf_G1  (endoplasmic reticulum)

6582. KLMA_50482_ER no real function3
   KLMA_50482_misf_G1 → KLMA_50482_misf_G2  (endoplasmic reticulum)

6583. KLMA_50482_ER no real function4
   KLMA_50482_misf_G2 → KLMA_50482_misf_G3  (endoplasmic reticulum)

6584. KLMA 50482 GPImisfoldII
   KLMA_50482_misf_G3 → KLMA_50482_misf_G4  (endoplasmic reticulum)

6585. KLMA_50482_Survaliancecplx formation of misfoled protein_Yos9p_Hrd3p_Hrd1p_Usa1p_Der1p
   KLMA_50482_misf_G4 → KLMA_50482_misf_G5  (endoplasmic reticulum)

6586. KLMA 50482 ERAD sec Dsk2p Rad23p Uba1p complex
   KLMA 50482 misf G6 → KLMA 50482 misfolding  (cytoplasm)

6587. KLMA_50482_degradation_misfolding_c
   KLMA 50482 misfolding → KLMA 50482 subunit  (cytoplasm)

6588. r_KLMA_50482_subunit_degradation
   192 ATP + 192 H2O + KLMA 50482 subunit → 192 H+ + 192 ADP + 192 phosphate + 13 L-glycine + 14 L-serine + L-glutamate + 2 L-glutamine + 3 L-aspartate + 16 L-alanine + 7 L-asparagine + 10 L-arginine + 11 L-threonine + 2 L-cysteine + 2 L-tryptophan + 3 L-methionine + 11 L-leucine + 15 L-valine + 11 L-isoleucine + 5 L-lysine + 2 L-proline + 2 L-histidine + 17 L-phenylalanine + 2 L-tyrosine  (cytoplasm)

6589. KLMA_50482_cycle_accumulation
   KLMA_50482_misf → KLMA_50482_misf2  (endoplasmic reticulum)

6590. KLMA_50482 Mature
   KLMA_50482[Golgi] → KLMA 50482 mature[Golgi]  (Golgi)

6591. KLMA_50493 folding into m
   KLMA 50493 peptide → KLMA 50493 folding  (mitochondrion)

6592. KLMA_50493 Misfolding
   KLMA 50493 folding → KLMA 50493 misfolding  (mitochondrion)

6593. KLMA_50493 Misfolding
   KLMA 50493 misfolding → KLMA 50493 subunit  (mitochondrion)

6594. KLMA 50506 OG M1 M9 ERAD2B
   KLMA_50506_OG_M1_M9_misf → KLMA_50506_OG_M1_M9_misf_G1  (endoplasmic reticulum)

6595. KLMA 50506 OG M1 M9 GPImisfoldII
   KLMA_50506_OG_M1_M9_misf_G3 → KLMA_50506_OG_M1_M9_misf_G4  (endoplasmic reticulum)

6596. KLMA_50506_OG_M1_M9_Survaliancecplx formation of misfoled protein_Yos9p_Hrd3p_Hrd1p_Usa1p_Der1p
   KLMA_50506_OG_M1_M9_misf_G4 → KLMA_50506_OG_M1_M9_misf_G5  (endoplasmic reticulum)

6597. KLMA_50506_degradation_misfolding_c
   KLMA 50506 misfolding → KLMA 50506 subunit  (cytoplasm)

6598. r_KLMA_50506_subunit_degradation
   1136 ATP + 1136 H2O + KLMA 50506 subunit → 1136 H+ + 1136 ADP + 1136 phosphate + 54 L-glycine + 87 L-serine + 74 L-glutamate + 21 L-glutamine + 44 L-aspartate + 63 L-alanine + 40 L-asparagine + 41 L-arginine + 55 L-threonine + 10 L-cysteine + 15 L-tryptophan + 13 L-methionine + 84 L-leucine + 55 L-valine + 53 L-isoleucine + 49 L-lysine + 36 L-proline + 24 L-histidine + 38 L-phenylalanine + 19 L-tyrosine  (cytoplasm)

6599. KLMA 50506 OG M1 M9 cycle accumulation
   KLMA_50506_OG_M1_M9_misf → KLMA_50506_OG_M1_M9_misf2  (endoplasmic reticulum)

6600. KLMA 50506 OG M1 M8 GLNG Golgi N linked glycosylation I sec Och1p complex
   5 GDP-alpha-D-mannose[Golgi] + KLMA 50506 OG M1 M8[Golgi] → 5 GDP[Golgi] + KLMA 50506 OG M1 M8 GNG G1[Golgi]  (Golgi)

6601. KLMA 50506 OG M1 M8 GLNG Golgi N linked glycosylation II sec MPOLI complex
   5 GDP-alpha-D-mannose[Golgi] + KLMA 50506 OG M1 M8 GNG G1[Golgi] → 5 GDP[Golgi] + KLMA 50506 OG M1 M8 GNG G2[Golgi]  (Golgi)

6602. KLMA 50506 OG M1 M8 GLNG Golgi N linked glycosylation III sec MPoLII complex
   39 GDP-alpha-D-mannose[Golgi] + KLMA 50506 OG M1 M8 GNG G2[Golgi] → 39 GDP[Golgi] + KLMA 50506 OG M1 M8 GNG G3[Golgi]  (Golgi)

6603. KLMA 50506 OG M1 M8 GLNG Golgi N linked glycosylation II sec Mnn1p Mnn2p Mnn5p complex
   5 GDP-alpha-D-mannose[Golgi] + KLMA 50506 OG M1 M8 GNG G3[Golgi] → 5 GDP[Golgi] + KLMA 50506 OG M1 M8 GNG G4[Golgi]  (Golgi)

6604. KLMA 50506 OG M1 M8 GNG G4 GLOG Golgi O linked manosylation I sec Kre2p ktr1p ktr3p complex
   3 GDP-alpha-D-mannose[Golgi] + KLMA 50506 OG M1 M8 GNG G4[Golgi] → 3 GDP[Golgi] + KLMA 50506 OG M1 M8 GNG G4 GOG G1[Golgi]  (Golgi)

6605. KLMA 50506 OG M1 M8 GNG G4 GLOG Golgi O linked manosylation II sec Mnn1p complex
   2 GDP-alpha-D-mannose[Golgi] + KLMA 50506 OG M1 M8 GNG G4 GOG G1[Golgi] → 2 GDP[Golgi] + KLMA 50506 OG M1 M8 GNG G4 GOG G2[Golgi]  (Golgi)

6606. KLMA_50506_OG_M1_M8_GNG_G4_GOG_G2 Mature
   KLMA 50506 OG M1 M8 GNG G4 GOG G2[Golgi] → KLMA 50506 OG M1 M8 GNG G4 GOG G2 mature[Golgi]  (Golgi)

6607. KLMA_50507_ERAD2B
   KLMA_50507_misf → KLMA_50507_misf_G1  (endoplasmic reticulum)

6608. KLMA_50507_ER no real function3
   KLMA_50507_misf_G1 → KLMA_50507_misf_G2  (endoplasmic reticulum)

6609. KLMA_50507_ER no real function4
   KLMA_50507_misf_G2 → KLMA_50507_misf_G3  (endoplasmic reticulum)

6610. KLMA 50507 GPImisfoldII
   KLMA_50507_misf_G3 → KLMA_50507_misf_G4  (endoplasmic reticulum)

6611. KLMA_50507_Survaliancecplx formation of misfoled protein_Yos9p_Hrd3p_Hrd1p_Usa1p_Der1p
   KLMA_50507_misf_G4 → KLMA_50507_misf_G5  (endoplasmic reticulum)

6612. KLMA 50507 ERAD sec Dsk2p Rad23p Uba1p complex
   KLMA 50507 misf G6 → KLMA 50507 misfolding  (cytoplasm)

6613. KLMA_50507_degradation_misfolding_c
   KLMA 50507 misfolding → KLMA 50507 subunit  (cytoplasm)

6614. r_KLMA_50507_subunit_degradation
   1079 ATP + 1079 H2O + KLMA 50507 subunit → 1079 H+ + 1079 ADP + 1079 phosphate + 65 L-glycine + 91 L-serine + 32 L-glutamate + 19 L-glutamine + 37 L-aspartate + 47 L-alanine + 48 L-asparagine + 35 L-arginine + 48 L-threonine + 11 L-cysteine + 13 L-tryptophan + 20 L-methionine + 81 L-leucine + 43 L-valine + 63 L-isoleucine + 44 L-lysine + 24 L-proline + 13 L-histidine + 59 L-phenylalanine + 38 L-tyrosine  (cytoplasm)

6615. KLMA_50507_cycle_accumulation
   KLMA_50507_misf → KLMA_50507_misf2  (endoplasmic reticulum)

6616. KLMA_50507 Mature
   KLMA_50507[Golgi] → KLMA 50507 mature[Golgi]  (Golgi)

6617. KLMA_50513 folding into m
   KLMA 50513 peptide → KLMA 50513 folding  (mitochondrion)

6618. KLMA_50513 Misfolding
   KLMA 50513 folding → KLMA 50513 misfolding  (mitochondrion)

6619. KLMA_50513 Misfolding
   KLMA 50513 misfolding → KLMA 50513 subunit  (mitochondrion)

6620. KLMA_50550_ERAD2B
   KLMA_50550_misf → KLMA_50550_misf_G1  (endoplasmic reticulum)

6621. KLMA_50550_ER no real function3
   KLMA_50550_misf_G1 → KLMA_50550_misf_G2  (endoplasmic reticulum)

6622. KLMA_50550_ER no real function4
   KLMA_50550_misf_G2 → KLMA_50550_misf_G3  (endoplasmic reticulum)

6623. KLMA 50550 GPImisfoldII
   KLMA_50550_misf_G3 → KLMA_50550_misf_G4  (endoplasmic reticulum)

6624. KLMA_50550_Survaliancecplx formation of misfoled protein_Yos9p_Hrd3p_Hrd1p_Usa1p_Der1p
   KLMA_50550_misf_G4 → KLMA_50550_misf_G5  (endoplasmic reticulum)

6625. KLMA 50550 ERAD sec Dsk2p Rad23p Uba1p complex
   KLMA 50550 misf G6 → KLMA 50550 misfolding  (cytoplasm)

6626. KLMA_50550_degradation_misfolding_c
   KLMA 50550 misfolding → KLMA 50550 subunit  (cytoplasm)

6627. r_KLMA_50550_subunit_degradation
   213 ATP + 213 H2O + KLMA 50550 subunit → 213 H+ + 213 ADP + 213 phosphate + 13 L-glycine + 9 L-serine + 7 L-glutamate + 6 L-glutamine + 2 L-aspartate + 16 L-alanine + 6 L-asparagine + 4 L-arginine + 15 L-threonine + 3 L-cysteine + 2 L-tryptophan + 4 L-methionine + 19 L-leucine + 13 L-valine + 11 L-isoleucine + 10 L-lysine + 10 L-proline + 4 L-histidine + 4 L-phenylalanine + 7 L-tyrosine  (cytoplasm)

6628. KLMA_50550_cycle_accumulation
   KLMA_50550_misf → KLMA_50550_misf2  (endoplasmic reticulum)

6629. KLMA_50550 Mature
   KLMA_50550[Golgi] → KLMA 50550 mature[Golgi]  (Golgi)

6630. KLMA 50573 M9 ERAD2B
   KLMA_50573_M9_misf → KLMA_50573_M9_misf_G1  (endoplasmic reticulum)

6631. KLMA 50573 M9 GPImisfoldII
   KLMA_50573_M9_misf_G3 → KLMA_50573_M9_misf_G4  (endoplasmic reticulum)

6632. KLMA 50573 M9 sec Cue1p Ubc6p Ubc7p Hrd1p Hrd3p Der1p complex
   KLMA_50573_M9_misf_G4 → KLMA_50573_M9_misf_G5  (endoplasmic reticulum)

6633. KLMA 50573 M9 ERADM2 sec Cue1p Ubc6p Ubc7p Doa10p complex
   KLMA_50573_M9_misf_G4 → KLMA_50573_M9_misf_G5  (endoplasmic reticulum)